ecoli_k12_genome (kshitijtandon/fisabio-gapseq-workshop): benzimidazolyl adenosylcobamide biosynthesis from adenosylcobinamide-GDP
Organism: an organism or community that the file does not name
6 reactions and 3 genes.

reaction | equation | compartment | EC | gene rule | PMID
Nicotinate-nucleotide:dimethylbenzimidazole phospho-D-ribosyltransferase | Nicotinate ribonucleotide + Dimethylbenzimidazole <=> H+ + Niacin + alpha-Ribazole 5'-phosphate | cytosol | 2.4.2.21 | NP_416495.1 | -
alpha-ribazole 5-phosphate phosphatase | H2O + alpha-Ribazole 5'-phosphate => Phosphate + alpha-Ribazole | cytosol | 3.1.3.73 | NP_415171.1 | -
Adenosylcobalamin 5'-phosphate synthase | alpha-Ribazole + Adenosylcobinamide-GDP <=> H+ + GMP + Calomide | cytosol | 2.7.8.26 | NP_416496.1 | -
Nicotinate-nucleotide 5-hydroxybenzimidazole phosphoribosyltransferase | Nicotinate ribonucleotide + 5-hydroxybenzimidazole => H+ + Niacin + N1-(5-Phospho-alpha-D-ribosyl)-5-hydroxybenzimidazole | cytosol | 2.4.2.21 | NP_416495.1 | -
adenosylcobinamide-GDP ribazoletransferase | Adenosylcobinamide-GDP + N1-(5-Phospho-alpha-D-ribosyl)-5-hydroxybenzimidazole => H+ + GMP + Coalpha-[alpha-(5-hydroxybenzimidazolyl)]-Cobeta-adenosylcobamide 5'-phosphate | cytosol | 2.7.8.26 | NP_416496.1 | -
adenosylcobalamin/?-ribazole phosphatase | H2O + Coalpha-[alpha-(5-hydroxybenzimidazolyl)]-Cobeta-adenosylcobamide 5'-phosphate => Phosphate + Coalpha-[alpha-(5-hydroxybenzimidazolyl)]-Cobeta-adenosylcobamide | cytosol | 3.1.3.73 | NP_415171.1 | -

Genes: NP_416495.1, NP_415171.1, NP_416496.1